Pathway: Phenylalanine metabolism - Listeria monocytogenes SLCC2479 (serotype 3c)
KEGG pathway lmoy00360
Organism: Listeria monocytogenes SLCC2479 (serotype 3c) (Prokaryotes > Bacteria > Bacilli > Listeria)
Derived from the reference map by orthology, which does not show that the pathway is active here.
Class: Metabolism > Amino acid metabolism

Reactions:
Phenylpyruvate <=> L-Phenylalanine. L-Phenylalanine + 2-Oxoglutarate <=> Phenylpyruvate + L-Glutamate (R00694, EC 2.6.1.1, 2.6.1.9). Catalysed by aspartate aminotransferase: aspB-1 (LMOSLCC2479_1960); histidinol-phosphate aminotransferase: hisC (LMOSLCC2479_1988).
D-Phenylalanine <=> Phenylpyruvate. D-Phenylalanine + 2-Oxoglutarate <=> Phenylpyruvate + D-Glutamate (R01582, EC 2.6.1.21). Catalysed by D-alanine transaminase: dat (LMOSLCC2479_1682).
2-Phenylacetamide => Phenylacetic acid. 2-Phenylacetamide + H2O <=> Phenylacetic acid + Ammonia (R02540, EC 3.5.1.4). Catalysed by amidase: LMOSLCC2479_0857, LMOSLCC2479_2669.
